Sphingoglycolipid metabolism in Saccharomyces cerevisiae S288C
Subsystem of The Consensus Genome-Scale Metabolic Model of Yeast (hongzhonglu/digital_cell_course), a genome-scale metabolic model of Saccharomyces cerevisiae S288C. It holds 90 reactions and 4 genes.

1. MIPC synthase (r_0747), EC 2.-.-.-, 2.4.-.-
   GDP-alpha-D-mannose + inositol-P-ceramide A (C24) -> GDP + H+ + mannosylinositol phosphorylceramide A (C24)  (Golgi)
   Genes: (CSG2 [YBR036C] and CSH1 [YBR161W]) or (CSG2 [YBR036C] and SUR1 [YPL057C])
   Evidence: PMID 12954640, 18296751
   MetaNetX MNXR126697
   Note: model.S(604,597) curated (PR #222)

2. inositolphosphotransferase (PI (1-16:0, 2-16:1) MIPC-A (C24)) (r_3348), EC 2.-.-.-
   mannosylinositol phosphorylceramide A (C24) [Golgi] + 1-phosphatidyl-1D-myo-inositol (1-16:0, 2-16:1) [Golgi membrane] -> inositol phosphomannosylinositol phosphoceramide A (C24) [Golgi] + diglyceride (1-16:0, 2-16:1) [Golgi membrane]
   Genes: IPT1 [YDR072C]
   Evidence: PMID 18296751, 9368028

3. inositolphosphotransferase (PI (1-16:1, 2-16:1) MIPC-A (C24)) (r_3349), EC 2.-.-.-
   mannosylinositol phosphorylceramide A (C24) [Golgi] + 1-phosphatidyl-1D-myo-inositol (1-16:1, 2-16:1) [Golgi membrane] -> inositol phosphomannosylinositol phosphoceramide A (C24) [Golgi] + diglyceride (1-16:1, 2-16:1) [Golgi membrane]
   Genes: IPT1 [YDR072C]
   Evidence: PMID 18296751, 9368028

4. inositolphosphotransferase (PI (1-18:0, 2-16:1) MIPC-A (C24)) (r_3350), EC 2.-.-.-
   mannosylinositol phosphorylceramide A (C24) [Golgi] + 1-phosphatidyl-1D-myo-inositol (1-18:0, 2-16:1) [Golgi membrane] -> inositol phosphomannosylinositol phosphoceramide A (C24) [Golgi] + diglyceride (1-18:0, 2-16:1) [Golgi membrane]
   Genes: IPT1 [YDR072C]
   Evidence: PMID 18296751, 9368028

5. inositolphosphotransferase (PI (1-18:1, 2-16:1) MIPC-A (C24)) (r_3351), EC 2.-.-.-
   mannosylinositol phosphorylceramide A (C24) [Golgi] + 1-phosphatidyl-1D-myo-inositol (1-18:1, 2-16:1) [Golgi membrane] -> inositol phosphomannosylinositol phosphoceramide A (C24) [Golgi] + diglyceride (1-18:1, 2-16:1) [Golgi membrane]
   Genes: IPT1 [YDR072C]
   Evidence: PMID 18296751, 9368028

6. inositolphosphotransferase (PI (1-16:0, 2-18:1) MIPC-A (C24)) (r_3352), EC 2.-.-.-
   mannosylinositol phosphorylceramide A (C24) [Golgi] + 1-phosphatidyl-1D-myo-inositol (1-16:0, 2-18:1) [Golgi membrane] -> inositol phosphomannosylinositol phosphoceramide A (C24) [Golgi] + diglyceride (1-16:0, 2-18:1) [Golgi membrane]
   Genes: IPT1 [YDR072C]
   Evidence: PMID 18296751, 9368028

7. inositolphosphotransferase (PI (1-16:1, 2-18:1) MIPC-A (C24)) (r_3353), EC 2.-.-.-
   mannosylinositol phosphorylceramide A (C24) [Golgi] + 1-phosphatidyl-1D-myo-inositol (1-16:1, 2-18:1) [Golgi membrane] -> inositol phosphomannosylinositol phosphoceramide A (C24) [Golgi] + diglyceride (1-16:1, 2-18:1) [Golgi membrane]
   Genes: IPT1 [YDR072C]
   Evidence: PMID 18296751, 9368028

8. inositolphosphotransferase (PI (1-18:0, 2-18:1) MIPC-A (C24)) (r_3354), EC 2.-.-.-
   mannosylinositol phosphorylceramide A (C24) [Golgi] + 1-phosphatidyl-1D-myo-inositol (1-18:0, 2-18:1) [Golgi membrane] -> inositol phosphomannosylinositol phosphoceramide A (C24) [Golgi] + diglyceride (1-18:0, 2-18:1) [Golgi membrane]
   Genes: IPT1 [YDR072C]
   Evidence: PMID 18296751, 9368028

9. inositolphosphotransferase (PI (1-18:1, 2-18:1) MIPC-A (C24)) (r_3355), EC 2.-.-.-
   mannosylinositol phosphorylceramide A (C24) [Golgi] + 1-phosphatidyl-1D-myo-inositol (1-18:1, 2-18:1) [Golgi membrane] -> inositol phosphomannosylinositol phosphoceramide A (C24) [Golgi] + diglyceride (1-18:1, 2-18:1) [Golgi membrane]
   Genes: IPT1 [YDR072C]
   Evidence: PMID 18296751, 9368028

10. MIPC synthase (r_0748), EC 2.-.-.-, 2.4.-.-
   GDP-alpha-D-mannose + inositol-P-ceramide A (C26) -> GDP + H+ + mannosylinositol phosphorylceramide A (C26)  (Golgi)
   Genes: (CSG2 [YBR036C] and CSH1 [YBR161W]) or (CSG2 [YBR036C] and SUR1 [YPL057C])
   Evidence: PMID 12954640, 18296751
   Note: model.S(604,598) curated (PR #222)

11. inositolphosphotransferase (PI (1-16:0, 2-16:1) MIPC-A (C26)) (r_3356), EC 2.-.-.-
   mannosylinositol phosphorylceramide A (C26) [Golgi] + 1-phosphatidyl-1D-myo-inositol (1-16:0, 2-16:1) [Golgi membrane] -> inositol phosphomannosylinositol phosphoceramide A (C26) [Golgi] + diglyceride (1-16:0, 2-16:1) [Golgi membrane]
   Genes: IPT1 [YDR072C]
   Evidence: PMID 18296751, 9368028

12. inositolphosphotransferase (PI (1-16:1, 2-16:1) MIPC-A (C26)) (r_3357), EC 2.-.-.-
   mannosylinositol phosphorylceramide A (C26) [Golgi] + 1-phosphatidyl-1D-myo-inositol (1-16:1, 2-16:1) [Golgi membrane] -> inositol phosphomannosylinositol phosphoceramide A (C26) [Golgi] + diglyceride (1-16:1, 2-16:1) [Golgi membrane]
   Genes: IPT1 [YDR072C]
   Evidence: PMID 18296751, 9368028

13. inositolphosphotransferase (PI (1-18:0, 2-16:1) MIPC-A (C26)) (r_3358), EC 2.-.-.-
   mannosylinositol phosphorylceramide A (C26) [Golgi] + 1-phosphatidyl-1D-myo-inositol (1-18:0, 2-16:1) [Golgi membrane] -> inositol phosphomannosylinositol phosphoceramide A (C26) [Golgi] + diglyceride (1-18:0, 2-16:1) [Golgi membrane]
   Genes: IPT1 [YDR072C]
   Evidence: PMID 18296751, 9368028

14. inositolphosphotransferase (PI (1-18:1, 2-16:1) MIPC-A (C26)) (r_3359), EC 2.-.-.-
   mannosylinositol phosphorylceramide A (C26) [Golgi] + 1-phosphatidyl-1D-myo-inositol (1-18:1, 2-16:1) [Golgi membrane] -> inositol phosphomannosylinositol phosphoceramide A (C26) [Golgi] + diglyceride (1-18:1, 2-16:1) [Golgi membrane]
   Genes: IPT1 [YDR072C]
   Evidence: PMID 18296751, 9368028

15. inositolphosphotransferase (PI (1-16:0, 2-18:1) MIPC-A (C26)) (r_3360), EC 2.-.-.-
   mannosylinositol phosphorylceramide A (C26) [Golgi] + 1-phosphatidyl-1D-myo-inositol (1-16:0, 2-18:1) [Golgi membrane] -> inositol phosphomannosylinositol phosphoceramide A (C26) [Golgi] + diglyceride (1-16:0, 2-18:1) [Golgi membrane]
   Genes: IPT1 [YDR072C]
   Evidence: PMID 18296751, 9368028

16. inositolphosphotransferase (PI (1-16:1, 2-18:1) MIPC-A (C26)) (r_3361), EC 2.-.-.-
   mannosylinositol phosphorylceramide A (C26) [Golgi] + 1-phosphatidyl-1D-myo-inositol (1-16:1, 2-18:1) [Golgi membrane] -> inositol phosphomannosylinositol phosphoceramide A (C26) [Golgi] + diglyceride (1-16:1, 2-18:1) [Golgi membrane]
   Genes: IPT1 [YDR072C]
   Evidence: PMID 18296751, 9368028

17. inositolphosphotransferase (PI (1-18:0, 2-18:1) MIPC-A (C26)) (r_3362), EC 2.-.-.-
   mannosylinositol phosphorylceramide A (C26) [Golgi] + 1-phosphatidyl-1D-myo-inositol (1-18:0, 2-18:1) [Golgi membrane] -> inositol phosphomannosylinositol phosphoceramide A (C26) [Golgi] + diglyceride (1-18:0, 2-18:1) [Golgi membrane]
   Genes: IPT1 [YDR072C]
   Evidence: PMID 18296751, 9368028

18. inositolphosphotransferase (PI (1-18:1, 2-18:1) MIPC-A (C26)) (r_3363), EC 2.-.-.-
   mannosylinositol phosphorylceramide A (C26) [Golgi] + 1-phosphatidyl-1D-myo-inositol (1-18:1, 2-18:1) [Golgi membrane] -> inositol phosphomannosylinositol phosphoceramide A (C26) [Golgi] + diglyceride (1-18:1, 2-18:1) [Golgi membrane]
   Genes: IPT1 [YDR072C]
   Evidence: PMID 18296751, 9368028

19. MIPC synthase (r_0749), EC 2.-.-.-, 2.4.-.-
   GDP-alpha-D-mannose + inositol-P-ceramide B' (C24) -> GDP + H+ + mannosylinositol phosphorylceramide B' (C24)  (Golgi)
   Genes: (CSG2 [YBR036C] and CSH1 [YBR161W]) or (CSG2 [YBR036C] and SUR1 [YPL057C])
   Evidence: PMID 12954640, 18296751
   Note: model.S(604,599) curated (PR #222)

20. inositolphosphotransferase (PI (1-16:0, 2-16:1) MIPC-B' (C24)) (r_3364), EC 2.-.-.-
   mannosylinositol phosphorylceramide B' (C24) [Golgi] + 1-phosphatidyl-1D-myo-inositol (1-16:0, 2-16:1) [Golgi membrane] -> inositol phosphomannosylinositol phosphoceramide B' (C24) [Golgi] + diglyceride (1-16:0, 2-16:1) [Golgi membrane]
   Genes: IPT1 [YDR072C]
   Evidence: PMID 18296751, 9368028

21. inositolphosphotransferase (PI (1-16:1, 2-16:1) MIPC-B' (C24)) (r_3365), EC 2.-.-.-
   mannosylinositol phosphorylceramide B' (C24) [Golgi] + 1-phosphatidyl-1D-myo-inositol (1-16:1, 2-16:1) [Golgi membrane] -> inositol phosphomannosylinositol phosphoceramide B' (C24) [Golgi] + diglyceride (1-16:1, 2-16:1) [Golgi membrane]
   Genes: IPT1 [YDR072C]
   Evidence: PMID 18296751, 9368028

22. inositolphosphotransferase (PI (1-18:0, 2-16:1) MIPC-B' (C24)) (r_3366), EC 2.-.-.-
   mannosylinositol phosphorylceramide B' (C24) [Golgi] + 1-phosphatidyl-1D-myo-inositol (1-18:0, 2-16:1) [Golgi membrane] -> inositol phosphomannosylinositol phosphoceramide B' (C24) [Golgi] + diglyceride (1-18:0, 2-16:1) [Golgi membrane]
   Genes: IPT1 [YDR072C]
   Evidence: PMID 18296751, 9368028

23. inositolphosphotransferase (PI (1-18:1, 2-16:1) MIPC-B' (C24)) (r_3367), EC 2.-.-.-
   mannosylinositol phosphorylceramide B' (C24) [Golgi] + 1-phosphatidyl-1D-myo-inositol (1-18:1, 2-16:1) [Golgi membrane] -> inositol phosphomannosylinositol phosphoceramide B' (C24) [Golgi] + diglyceride (1-18:1, 2-16:1) [Golgi membrane]
   Genes: IPT1 [YDR072C]
   Evidence: PMID 18296751, 9368028

24. inositolphosphotransferase (PI (1-16:0, 2-18:1) MIPC-B' (C24)) (r_3368), EC 2.-.-.-
   mannosylinositol phosphorylceramide B' (C24) [Golgi] + 1-phosphatidyl-1D-myo-inositol (1-16:0, 2-18:1) [Golgi membrane] -> inositol phosphomannosylinositol phosphoceramide B' (C24) [Golgi] + diglyceride (1-16:0, 2-18:1) [Golgi membrane]
   Genes: IPT1 [YDR072C]
   Evidence: PMID 18296751, 9368028

25. inositolphosphotransferase (PI (1-16:1, 2-18:1) MIPC-B' (C24)) (r_3369), EC 2.-.-.-
   mannosylinositol phosphorylceramide B' (C24) [Golgi] + 1-phosphatidyl-1D-myo-inositol (1-16:1, 2-18:1) [Golgi membrane] -> inositol phosphomannosylinositol phosphoceramide B' (C24) [Golgi] + diglyceride (1-16:1, 2-18:1) [Golgi membrane]
   Genes: IPT1 [YDR072C]
   Evidence: PMID 18296751, 9368028

26. inositolphosphotransferase (PI (1-18:0, 2-18:1) MIPC-B' (C24)) (r_3370), EC 2.-.-.-
   mannosylinositol phosphorylceramide B' (C24) [Golgi] + 1-phosphatidyl-1D-myo-inositol (1-18:0, 2-18:1) [Golgi membrane] -> inositol phosphomannosylinositol phosphoceramide B' (C24) [Golgi] + diglyceride (1-18:0, 2-18:1) [Golgi membrane]
   Genes: IPT1 [YDR072C]
   Evidence: PMID 18296751, 9368028

27. inositolphosphotransferase (PI (1-18:1, 2-18:1) MIPC-B' (C24)) (r_3371), EC 2.-.-.-
   mannosylinositol phosphorylceramide B' (C24) [Golgi] + 1-phosphatidyl-1D-myo-inositol (1-18:1, 2-18:1) [Golgi membrane] -> inositol phosphomannosylinositol phosphoceramide B' (C24) [Golgi] + diglyceride (1-18:1, 2-18:1) [Golgi membrane]
   Genes: IPT1 [YDR072C]
   Evidence: PMID 18296751, 9368028

28. MIPC synthase (r_0750), EC 2.-.-.-, 2.4.-.-
   GDP-alpha-D-mannose + inositol-P-ceramide B' (C26) -> GDP + H+ + mannosylinositol phosphorylceramide B' (C26)  (Golgi)
   Genes: (CSG2 [YBR036C] and CSH1 [YBR161W]) or (CSG2 [YBR036C] and SUR1 [YPL057C])
   Evidence: PMID 12954640, 18296751
   Note: model.S(604,600) curated (PR #222)

29. inositolphosphotransferase (PI (1-16:0, 2-16:1) MIPC-B' (C26)) (r_3372), EC 2.-.-.-
   mannosylinositol phosphorylceramide B' (C26) [Golgi] + 1-phosphatidyl-1D-myo-inositol (1-16:0, 2-16:1) [Golgi membrane] -> inositol phosphomannosylinositol phosphoceramide B' (C26) [Golgi] + diglyceride (1-16:0, 2-16:1) [Golgi membrane]
   Genes: IPT1 [YDR072C]
   Evidence: PMID 18296751, 9368028

30. inositolphosphotransferase (PI (1-16:1, 2-16:1) MIPC-B' (C26)) (r_3373), EC 2.-.-.-
   mannosylinositol phosphorylceramide B' (C26) [Golgi] + 1-phosphatidyl-1D-myo-inositol (1-16:1, 2-16:1) [Golgi membrane] -> inositol phosphomannosylinositol phosphoceramide B' (C26) [Golgi] + diglyceride (1-16:1, 2-16:1) [Golgi membrane]
   Genes: IPT1 [YDR072C]
   Evidence: PMID 18296751, 9368028

31. inositolphosphotransferase (PI (1-18:0, 2-16:1) MIPC-B' (C26)) (r_3374), EC 2.-.-.-
   mannosylinositol phosphorylceramide B' (C26) [Golgi] + 1-phosphatidyl-1D-myo-inositol (1-18:0, 2-16:1) [Golgi membrane] -> inositol phosphomannosylinositol phosphoceramide B' (C26) [Golgi] + diglyceride (1-18:0, 2-16:1) [Golgi membrane]
   Genes: IPT1 [YDR072C]
   Evidence: PMID 18296751, 9368028

32. inositolphosphotransferase (PI (1-18:1, 2-16:1) MIPC-B' (C26)) (r_3375), EC 2.-.-.-
   mannosylinositol phosphorylceramide B' (C26) [Golgi] + 1-phosphatidyl-1D-myo-inositol (1-18:1, 2-16:1) [Golgi membrane] -> inositol phosphomannosylinositol phosphoceramide B' (C26) [Golgi] + diglyceride (1-18:1, 2-16:1) [Golgi membrane]
   Genes: IPT1 [YDR072C]
   Evidence: PMID 18296751, 9368028

33. inositolphosphotransferase (PI (1-16:0, 2-18:1) MIPC-B' (C26)) (r_3376), EC 2.-.-.-
   mannosylinositol phosphorylceramide B' (C26) [Golgi] + 1-phosphatidyl-1D-myo-inositol (1-16:0, 2-18:1) [Golgi membrane] -> inositol phosphomannosylinositol phosphoceramide B' (C26) [Golgi] + diglyceride (1-16:0, 2-18:1) [Golgi membrane]
   Genes: IPT1 [YDR072C]
   Evidence: PMID 18296751, 9368028

34. inositolphosphotransferase (PI (1-16:1, 2-18:1) MIPC-B' (C26)) (r_3377), EC 2.-.-.-
   mannosylinositol phosphorylceramide B' (C26) [Golgi] + 1-phosphatidyl-1D-myo-inositol (1-16:1, 2-18:1) [Golgi membrane] -> inositol phosphomannosylinositol phosphoceramide B' (C26) [Golgi] + diglyceride (1-16:1, 2-18:1) [Golgi membrane]
   Genes: IPT1 [YDR072C]
   Evidence: PMID 18296751, 9368028

35. inositolphosphotransferase (PI (1-18:0, 2-18:1) MIPC-B' (C26)) (r_3378), EC 2.-.-.-
   mannosylinositol phosphorylceramide B' (C26) [Golgi] + 1-phosphatidyl-1D-myo-inositol (1-18:0, 2-18:1) [Golgi membrane] -> inositol phosphomannosylinositol phosphoceramide B' (C26) [Golgi] + diglyceride (1-18:0, 2-18:1) [Golgi membrane]
   Genes: IPT1 [YDR072C]
   Evidence: PMID 18296751, 9368028

36. inositolphosphotransferase (PI (1-18:1, 2-18:1) MIPC-B' (C26)) (r_3379), EC 2.-.-.-
   mannosylinositol phosphorylceramide B' (C26) [Golgi] + 1-phosphatidyl-1D-myo-inositol (1-18:1, 2-18:1) [Golgi membrane] -> inositol phosphomannosylinositol phosphoceramide B' (C26) [Golgi] + diglyceride (1-18:1, 2-18:1) [Golgi membrane]
   Genes: IPT1 [YDR072C]
   Evidence: PMID 18296751, 9368028

37. MIPC synthase (r_0751), EC 2.-.-.-, 2.4.-.-
   GDP-alpha-D-mannose + inositol-P-ceramide B (C24) -> GDP + H+ + mannosylinositol phosphorylceramide B (C24)  (Golgi)
   Genes: (CSG2 [YBR036C] and CSH1 [YBR161W]) or (CSG2 [YBR036C] and SUR1 [YPL057C])
   Evidence: PMID 12954640, 18296751
   Note: model.S(604,601) curated (PR #222)

38. inositolphosphotransferase (PI (1-16:0, 2-16:1) MIPC-B (C24)) (r_3380), EC 2.-.-.-
   mannosylinositol phosphorylceramide B (C24) [Golgi] + 1-phosphatidyl-1D-myo-inositol (1-16:0, 2-16:1) [Golgi membrane] -> inositol phosphomannosylinositol phosphoceramide B (C24) [Golgi] + diglyceride (1-16:0, 2-16:1) [Golgi membrane]
   Genes: IPT1 [YDR072C]
   Evidence: PMID 18296751, 9368028

39. inositolphosphotransferase (PI (1-16:1, 2-16:1) MIPC-B (C24)) (r_3381), EC 2.-.-.-
   mannosylinositol phosphorylceramide B (C24) [Golgi] + 1-phosphatidyl-1D-myo-inositol (1-16:1, 2-16:1) [Golgi membrane] -> inositol phosphomannosylinositol phosphoceramide B (C24) [Golgi] + diglyceride (1-16:1, 2-16:1) [Golgi membrane]
   Genes: IPT1 [YDR072C]
   Evidence: PMID 18296751, 9368028

40. inositolphosphotransferase (PI (1-18:0, 2-16:1) MIPC-B (C24)) (r_3382), EC 2.-.-.-
   mannosylinositol phosphorylceramide B (C24) [Golgi] + 1-phosphatidyl-1D-myo-inositol (1-18:0, 2-16:1) [Golgi membrane] -> inositol phosphomannosylinositol phosphoceramide B (C24) [Golgi] + diglyceride (1-18:0, 2-16:1) [Golgi membrane]
   Genes: IPT1 [YDR072C]
   Evidence: PMID 18296751, 9368028

41. inositolphosphotransferase (PI (1-18:1, 2-16:1) MIPC-B (C24)) (r_3383), EC 2.-.-.-
   mannosylinositol phosphorylceramide B (C24) [Golgi] + 1-phosphatidyl-1D-myo-inositol (1-18:1, 2-16:1) [Golgi membrane] -> inositol phosphomannosylinositol phosphoceramide B (C24) [Golgi] + diglyceride (1-18:1, 2-16:1) [Golgi membrane]
   Genes: IPT1 [YDR072C]
   Evidence: PMID 18296751, 9368028

42. inositolphosphotransferase (PI (1-16:0, 2-18:1) MIPC-B (C24)) (r_3384), EC 2.-.-.-
   mannosylinositol phosphorylceramide B (C24) [Golgi] + 1-phosphatidyl-1D-myo-inositol (1-16:0, 2-18:1) [Golgi membrane] -> inositol phosphomannosylinositol phosphoceramide B (C24) [Golgi] + diglyceride (1-16:0, 2-18:1) [Golgi membrane]
   Genes: IPT1 [YDR072C]
   Evidence: PMID 18296751, 9368028

43. inositolphosphotransferase (PI (1-16:1, 2-18:1) MIPC-B (C24)) (r_3385), EC 2.-.-.-
   mannosylinositol phosphorylceramide B (C24) [Golgi] + 1-phosphatidyl-1D-myo-inositol (1-16:1, 2-18:1) [Golgi membrane] -> inositol phosphomannosylinositol phosphoceramide B (C24) [Golgi] + diglyceride (1-16:1, 2-18:1) [Golgi membrane]
   Genes: IPT1 [YDR072C]
   Evidence: PMID 18296751, 9368028

44. inositolphosphotransferase (PI (1-18:0, 2-18:1) MIPC-B (C24)) (r_3386), EC 2.-.-.-
   mannosylinositol phosphorylceramide B (C24) [Golgi] + 1-phosphatidyl-1D-myo-inositol (1-18:0, 2-18:1) [Golgi membrane] -> inositol phosphomannosylinositol phosphoceramide B (C24) [Golgi] + diglyceride (1-18:0, 2-18:1) [Golgi membrane]
   Genes: IPT1 [YDR072C]
   Evidence: PMID 18296751, 9368028

45. inositolphosphotransferase (PI (1-18:1, 2-18:1) MIPC-B (C24)) (r_3387), EC 2.-.-.-
   mannosylinositol phosphorylceramide B (C24) [Golgi] + 1-phosphatidyl-1D-myo-inositol (1-18:1, 2-18:1) [Golgi membrane] -> inositol phosphomannosylinositol phosphoceramide B (C24) [Golgi] + diglyceride (1-18:1, 2-18:1) [Golgi membrane]
   Genes: IPT1 [YDR072C]
   Evidence: PMID 18296751, 9368028

46. MIPC synthase (r_0752), EC 2.-.-.-, 2.4.-.-
   GDP-alpha-D-mannose + inositol-P-ceramide B (C26) -> GDP + H+ + mannosylinositol phosphorylceramide B (C26)  (Golgi)
   Genes: (CSG2 [YBR036C] and CSH1 [YBR161W]) or (CSG2 [YBR036C] and SUR1 [YPL057C])
   Evidence: PMID 12954640, 18296751
   Note: model.S(604,602) curated (PR #222)

47. inositolphosphotransferase (PI (1-16:0, 2-16:1) MIPC-B (C26)) (r_3388), EC 2.-.-.-
   mannosylinositol phosphorylceramide B (C26) [Golgi] + 1-phosphatidyl-1D-myo-inositol (1-16:0, 2-16:1) [Golgi membrane] -> inositol phosphomannosylinositol phosphoceramide B (C26) [Golgi] + diglyceride (1-16:0, 2-16:1) [Golgi membrane]
   Genes: IPT1 [YDR072C]
   Evidence: PMID 18296751, 9368028

48. inositolphosphotransferase (PI (1-16:1, 2-16:1) MIPC-B (C26)) (r_3389), EC 2.-.-.-
   mannosylinositol phosphorylceramide B (C26) [Golgi] + 1-phosphatidyl-1D-myo-inositol (1-16:1, 2-16:1) [Golgi membrane] -> inositol phosphomannosylinositol phosphoceramide B (C26) [Golgi] + diglyceride (1-16:1, 2-16:1) [Golgi membrane]
   Genes: IPT1 [YDR072C]
   Evidence: PMID 18296751, 9368028

49. inositolphosphotransferase (PI (1-18:0, 2-16:1) MIPC-B (C26)) (r_3390), EC 2.-.-.-
   mannosylinositol phosphorylceramide B (C26) [Golgi] + 1-phosphatidyl-1D-myo-inositol (1-18:0, 2-16:1) [Golgi membrane] -> inositol phosphomannosylinositol phosphoceramide B (C26) [Golgi] + diglyceride (1-18:0, 2-16:1) [Golgi membrane]
   Genes: IPT1 [YDR072C]
   Evidence: PMID 18296751, 9368028

50. inositolphosphotransferase (PI (1-18:1, 2-16:1) MIPC-B (C26)) (r_3391), EC 2.-.-.-
   mannosylinositol phosphorylceramide B (C26) [Golgi] + 1-phosphatidyl-1D-myo-inositol (1-18:1, 2-16:1) [Golgi membrane] -> inositol phosphomannosylinositol phosphoceramide B (C26) [Golgi] + diglyceride (1-18:1, 2-16:1) [Golgi membrane]
   Genes: IPT1 [YDR072C]
   Evidence: PMID 18296751, 9368028

51. inositolphosphotransferase (PI (1-16:0, 2-18:1) MIPC-B (C26)) (r_3392), EC 2.-.-.-
   mannosylinositol phosphorylceramide B (C26) [Golgi] + 1-phosphatidyl-1D-myo-inositol (1-16:0, 2-18:1) [Golgi membrane] -> inositol phosphomannosylinositol phosphoceramide B (C26) [Golgi] + diglyceride (1-16:0, 2-18:1) [Golgi membrane]
   Genes: IPT1 [YDR072C]
   Evidence: PMID 18296751, 9368028

52. inositolphosphotransferase (PI (1-16:1, 2-18:1) MIPC-B (C26)) (r_3393), EC 2.-.-.-
   mannosylinositol phosphorylceramide B (C26) [Golgi] + 1-phosphatidyl-1D-myo-inositol (1-16:1, 2-18:1) [Golgi membrane] -> inositol phosphomannosylinositol phosphoceramide B (C26) [Golgi] + diglyceride (1-16:1, 2-18:1) [Golgi membrane]
   Genes: IPT1 [YDR072C]
   Evidence: PMID 18296751, 9368028

53. inositolphosphotransferase (PI (1-18:0, 2-18:1) MIPC-B (C26)) (r_3394), EC 2.-.-.-
   mannosylinositol phosphorylceramide B (C26) [Golgi] + 1-phosphatidyl-1D-myo-inositol (1-18:0, 2-18:1) [Golgi membrane] -> inositol phosphomannosylinositol phosphoceramide B (C26) [Golgi] + diglyceride (1-18:0, 2-18:1) [Golgi membrane]
   Genes: IPT1 [YDR072C]
   Evidence: PMID 18296751, 9368028

54. inositolphosphotransferase (PI (1-18:1, 2-18:1) MIPC-B (C26)) (r_3395), EC 2.-.-.-
   mannosylinositol phosphorylceramide B (C26) [Golgi] + 1-phosphatidyl-1D-myo-inositol (1-18:1, 2-18:1) [Golgi membrane] -> inositol phosphomannosylinositol phosphoceramide B (C26) [Golgi] + diglyceride (1-18:1, 2-18:1) [Golgi membrane]
   Genes: IPT1 [YDR072C]
   Evidence: PMID 18296751, 9368028

55. MIPC synthase (r_0753), EC 2.-.-.-, 2.4.-.-
   GDP-alpha-D-mannose + inositol-P-ceramide C (C24) -> GDP + H+ + mannosylinositol phosphorylceramide C (C24)  (Golgi)
   Genes: (CSG2 [YBR036C] and CSH1 [YBR161W]) or (CSG2 [YBR036C] and SUR1 [YPL057C])
   Evidence: PMID 12954640, 18296751
   Note: model.S(604,603) curated (PR #222)

56. inositolphosphotransferase (PI (1-16:0, 2-16:1) MIPC-C (C24)) (r_3396), EC 2.-.-.-
   mannosylinositol phosphorylceramide C (C24) [Golgi] + 1-phosphatidyl-1D-myo-inositol (1-16:0, 2-16:1) [Golgi membrane] -> inositol phosphomannosylinositol phosphoceramide C (C24) [Golgi] + diglyceride (1-16:0, 2-16:1) [Golgi membrane]
   Genes: IPT1 [YDR072C]
   Evidence: PMID 18296751, 9368028

57. inositolphosphotransferase (PI (1-16:1, 2-16:1) MIPC-C (C24)) (r_3397), EC 2.-.-.-
   mannosylinositol phosphorylceramide C (C24) [Golgi] + 1-phosphatidyl-1D-myo-inositol (1-16:1, 2-16:1) [Golgi membrane] -> inositol phosphomannosylinositol phosphoceramide C (C24) [Golgi] + diglyceride (1-16:1, 2-16:1) [Golgi membrane]
   Genes: IPT1 [YDR072C]
   Evidence: PMID 18296751, 9368028

58. inositolphosphotransferase (PI (1-18:0, 2-16:1) MIPC-C (C24)) (r_3398), EC 2.-.-.-
   mannosylinositol phosphorylceramide C (C24) [Golgi] + 1-phosphatidyl-1D-myo-inositol (1-18:0, 2-16:1) [Golgi membrane] -> inositol phosphomannosylinositol phosphoceramide C (C24) [Golgi] + diglyceride (1-18:0, 2-16:1) [Golgi membrane]
   Genes: IPT1 [YDR072C]
   Evidence: PMID 18296751, 9368028

59. inositolphosphotransferase (PI (1-18:1, 2-16:1) MIPC-C (C24)) (r_3399), EC 2.-.-.-
   mannosylinositol phosphorylceramide C (C24) [Golgi] + 1-phosphatidyl-1D-myo-inositol (1-18:1, 2-16:1) [Golgi membrane] -> inositol phosphomannosylinositol phosphoceramide C (C24) [Golgi] + diglyceride (1-18:1, 2-16:1) [Golgi membrane]
   Genes: IPT1 [YDR072C]
   Evidence: PMID 18296751, 9368028

60. inositolphosphotransferase (PI (1-16:0, 2-18:1) MIPC-C (C24)) (r_3400), EC 2.-.-.-
   mannosylinositol phosphorylceramide C (C24) [Golgi] + 1-phosphatidyl-1D-myo-inositol (1-16:0, 2-18:1) [Golgi membrane] -> inositol phosphomannosylinositol phosphoceramide C (C24) [Golgi] + diglyceride (1-16:0, 2-18:1) [Golgi membrane]
   Genes: IPT1 [YDR072C]
   Evidence: PMID 18296751, 9368028

61. inositolphosphotransferase (PI (1-16:1, 2-18:1) MIPC-C (C24)) (r_3401), EC 2.-.-.-
   mannosylinositol phosphorylceramide C (C24) [Golgi] + 1-phosphatidyl-1D-myo-inositol (1-16:1, 2-18:1) [Golgi membrane] -> inositol phosphomannosylinositol phosphoceramide C (C24) [Golgi] + diglyceride (1-16:1, 2-18:1) [Golgi membrane]
   Genes: IPT1 [YDR072C]
   Evidence: PMID 18296751, 9368028

62. inositolphosphotransferase (PI (1-18:0, 2-18:1) MIPC-C (C24)) (r_3402), EC 2.-.-.-
   mannosylinositol phosphorylceramide C (C24) [Golgi] + 1-phosphatidyl-1D-myo-inositol (1-18:0, 2-18:1) [Golgi membrane] -> inositol phosphomannosylinositol phosphoceramide C (C24) [Golgi] + diglyceride (1-18:0, 2-18:1) [Golgi membrane]
   Genes: IPT1 [YDR072C]
   Evidence: PMID 18296751, 9368028

63. inositolphosphotransferase (PI (1-18:1, 2-18:1) MIPC-C (C24)) (r_3403), EC 2.-.-.-
   mannosylinositol phosphorylceramide C (C24) [Golgi] + 1-phosphatidyl-1D-myo-inositol (1-18:1, 2-18:1) [Golgi membrane] -> inositol phosphomannosylinositol phosphoceramide C (C24) [Golgi] + diglyceride (1-18:1, 2-18:1) [Golgi membrane]
   Genes: IPT1 [YDR072C]
   Evidence: PMID 18296751, 9368028

64. MIPC synthase (r_0754), EC 2.-.-.-, 2.4.-.-
   GDP-alpha-D-mannose + inositol-P-ceramide C (C26) -> GDP + H+ + mannosylinositol phosphorylceramide C (C26)  (Golgi)
   Genes: (CSG2 [YBR036C] and CSH1 [YBR161W]) or (CSG2 [YBR036C] and SUR1 [YPL057C])
   Evidence: PMID 12954640, 18296751
   Note: model.S(604,604) curated (PR #222)

65. inositolphosphotransferase (PI (1-16:0, 2-16:1) MIPC-C (C26)) (r_3404), EC 2.-.-.-
   mannosylinositol phosphorylceramide C (C26) [Golgi] + 1-phosphatidyl-1D-myo-inositol (1-16:0, 2-16:1) [Golgi membrane] -> inositol phosphomannosylinositol phosphoceramide C (C26) [Golgi] + diglyceride (1-16:0, 2-16:1) [Golgi membrane]
   Genes: IPT1 [YDR072C]
   Evidence: PMID 18296751, 9368028

66. inositolphosphotransferase (PI (1-16:1, 2-16:1) MIPC-C (C26)) (r_3405), EC 2.-.-.-
   mannosylinositol phosphorylceramide C (C26) [Golgi] + 1-phosphatidyl-1D-myo-inositol (1-16:1, 2-16:1) [Golgi membrane] -> inositol phosphomannosylinositol phosphoceramide C (C26) [Golgi] + diglyceride (1-16:1, 2-16:1) [Golgi membrane]
   Genes: IPT1 [YDR072C]
   Evidence: PMID 18296751, 9368028

67. inositolphosphotransferase (PI (1-18:0, 2-16:1) MIPC-C (C26)) (r_3406), EC 2.-.-.-
   mannosylinositol phosphorylceramide C (C26) [Golgi] + 1-phosphatidyl-1D-myo-inositol (1-18:0, 2-16:1) [Golgi membrane] -> inositol phosphomannosylinositol phosphoceramide C (C26) [Golgi] + diglyceride (1-18:0, 2-16:1) [Golgi membrane]
   Genes: IPT1 [YDR072C]
   Evidence: PMID 18296751, 9368028

68. inositolphosphotransferase (PI (1-18:1, 2-16:1) MIPC-C (C26)) (r_3407), EC 2.-.-.-
   mannosylinositol phosphorylceramide C (C26) [Golgi] + 1-phosphatidyl-1D-myo-inositol (1-18:1, 2-16:1) [Golgi membrane] -> inositol phosphomannosylinositol phosphoceramide C (C26) [Golgi] + diglyceride (1-18:1, 2-16:1) [Golgi membrane]
   Genes: IPT1 [YDR072C]
   Evidence: PMID 18296751, 9368028

69. inositolphosphotransferase (PI (1-16:0, 2-18:1) MIPC-C (C26)) (r_3408), EC 2.-.-.-
   mannosylinositol phosphorylceramide C (C26) [Golgi] + 1-phosphatidyl-1D-myo-inositol (1-16:0, 2-18:1) [Golgi membrane] -> inositol phosphomannosylinositol phosphoceramide C (C26) [Golgi] + diglyceride (1-16:0, 2-18:1) [Golgi membrane]
   Genes: IPT1 [YDR072C]
   Evidence: PMID 18296751, 9368028

70. inositolphosphotransferase (PI (1-16:1, 2-18:1) MIPC-C (C26)) (r_3409), EC 2.-.-.-
   mannosylinositol phosphorylceramide C (C26) [Golgi] + 1-phosphatidyl-1D-myo-inositol (1-16:1, 2-18:1) [Golgi membrane] -> inositol phosphomannosylinositol phosphoceramide C (C26) [Golgi] + diglyceride (1-16:1, 2-18:1) [Golgi membrane]
   Genes: IPT1 [YDR072C]
   Evidence: PMID 18296751, 9368028

71. inositolphosphotransferase (PI (1-18:0, 2-18:1) MIPC-C (C26)) (r_3410), EC 2.-.-.-
   mannosylinositol phosphorylceramide C (C26) [Golgi] + 1-phosphatidyl-1D-myo-inositol (1-18:0, 2-18:1) [Golgi membrane] -> inositol phosphomannosylinositol phosphoceramide C (C26) [Golgi] + diglyceride (1-18:0, 2-18:1) [Golgi membrane]
   Genes: IPT1 [YDR072C]
   Evidence: PMID 18296751, 9368028

72. inositolphosphotransferase (PI (1-18:1, 2-18:1) MIPC-C (C26)) (r_3411), EC 2.-.-.-
   mannosylinositol phosphorylceramide C (C26) [Golgi] + 1-phosphatidyl-1D-myo-inositol (1-18:1, 2-18:1) [Golgi membrane] -> inositol phosphomannosylinositol phosphoceramide C (C26) [Golgi] + diglyceride (1-18:1, 2-18:1) [Golgi membrane]
   Genes: IPT1 [YDR072C]
   Evidence: PMID 18296751, 9368028

73. MIPC synthase (r_0755), EC 2.-.-.-, 2.4.-.-
   GDP-alpha-D-mannose + inositol-P-ceramide D (C24) -> GDP + H+ + mannosylinositol phosphorylceramide D (C24)  (Golgi)
   Genes: (CSG2 [YBR036C] and CSH1 [YBR161W]) or (CSG2 [YBR036C] and SUR1 [YPL057C])
   Evidence: PMID 12954640, 18296751
   Note: model.S(604,605) curated (PR #222)

74. inositolphosphotransferase (PI (1-16:0, 2-16:1) MIPC-D (C24)) (r_3412), EC 2.-.-.-
   mannosylinositol phosphorylceramide D (C24) [Golgi] + 1-phosphatidyl-1D-myo-inositol (1-16:0, 2-16:1) [Golgi membrane] -> inositol phosphomannosylinositol phosphoceramide D (C24) [Golgi] + diglyceride (1-16:0, 2-16:1) [Golgi membrane]
   Genes: IPT1 [YDR072C]
   Evidence: PMID 18296751, 9368028

75. inositolphosphotransferase (PI (1-16:1, 2-16:1) MIPC-D (C24)) (r_3413), EC 2.-.-.-
   mannosylinositol phosphorylceramide D (C24) [Golgi] + 1-phosphatidyl-1D-myo-inositol (1-16:1, 2-16:1) [Golgi membrane] -> inositol phosphomannosylinositol phosphoceramide D (C24) [Golgi] + diglyceride (1-16:1, 2-16:1) [Golgi membrane]
   Genes: IPT1 [YDR072C]
   Evidence: PMID 18296751, 9368028

76. inositolphosphotransferase (PI (1-18:0, 2-16:1) MIPC-D (C24)) (r_3414), EC 2.-.-.-
   mannosylinositol phosphorylceramide D (C24) [Golgi] + 1-phosphatidyl-1D-myo-inositol (1-18:0, 2-16:1) [Golgi membrane] -> inositol phosphomannosylinositol phosphoceramide D (C24) [Golgi] + diglyceride (1-18:0, 2-16:1) [Golgi membrane]
   Genes: IPT1 [YDR072C]
   Evidence: PMID 18296751, 9368028

77. inositolphosphotransferase (PI (1-18:1, 2-16:1) MIPC-D (C24)) (r_3415), EC 2.-.-.-
   mannosylinositol phosphorylceramide D (C24) [Golgi] + 1-phosphatidyl-1D-myo-inositol (1-18:1, 2-16:1) [Golgi membrane] -> inositol phosphomannosylinositol phosphoceramide D (C24) [Golgi] + diglyceride (1-18:1, 2-16:1) [Golgi membrane]
   Genes: IPT1 [YDR072C]
   Evidence: PMID 18296751, 9368028

78. inositolphosphotransferase (PI (1-16:0, 2-18:1) MIPC-D (C24)) (r_3416), EC 2.-.-.-
   mannosylinositol phosphorylceramide D (C24) [Golgi] + 1-phosphatidyl-1D-myo-inositol (1-16:0, 2-18:1) [Golgi membrane] -> inositol phosphomannosylinositol phosphoceramide D (C24) [Golgi] + diglyceride (1-16:0, 2-18:1) [Golgi membrane]
   Genes: IPT1 [YDR072C]
   Evidence: PMID 18296751, 9368028

79. inositolphosphotransferase (PI (1-16:1, 2-18:1) MIPC-D (C24)) (r_3417), EC 2.-.-.-
   mannosylinositol phosphorylceramide D (C24) [Golgi] + 1-phosphatidyl-1D-myo-inositol (1-16:1, 2-18:1) [Golgi membrane] -> inositol phosphomannosylinositol phosphoceramide D (C24) [Golgi] + diglyceride (1-16:1, 2-18:1) [Golgi membrane]
   Genes: IPT1 [YDR072C]
   Evidence: PMID 18296751, 9368028

80. inositolphosphotransferase (PI (1-18:0, 2-18:1) MIPC-D (C24)) (r_3418), EC 2.-.-.-
   mannosylinositol phosphorylceramide D (C24) [Golgi] + 1-phosphatidyl-1D-myo-inositol (1-18:0, 2-18:1) [Golgi membrane] -> inositol phosphomannosylinositol phosphoceramide D (C24) [Golgi] + diglyceride (1-18:0, 2-18:1) [Golgi membrane]
   Genes: IPT1 [YDR072C]
   Evidence: PMID 18296751, 9368028

81. inositolphosphotransferase (PI (1-18:1, 2-18:1) MIPC-D (C24)) (r_3419), EC 2.-.-.-
   mannosylinositol phosphorylceramide D (C24) [Golgi] + 1-phosphatidyl-1D-myo-inositol (1-18:1, 2-18:1) [Golgi membrane] -> inositol phosphomannosylinositol phosphoceramide D (C24) [Golgi] + diglyceride (1-18:1, 2-18:1) [Golgi membrane]
   Genes: IPT1 [YDR072C]
   Evidence: PMID 18296751, 9368028

82. MIPC synthase (r_0756), EC 2.-.-.-, 2.4.-.-
   GDP-alpha-D-mannose + inositol-P-ceramide D (C26) -> GDP + H+ + mannosylinositol phosphorylceramide D (C26)  (Golgi)
   Genes: (CSG2 [YBR036C] and CSH1 [YBR161W]) or (CSG2 [YBR036C] and SUR1 [YPL057C])
   Evidence: PMID 12954640, 18296751
   Note: model.S(604,606) curated (PR #222)

83. inositolphosphotransferase (PI (1-16:0, 2-16:1) MIPC-D (C26)) (r_3420), EC 2.-.-.-
   mannosylinositol phosphorylceramide D (C26) [Golgi] + 1-phosphatidyl-1D-myo-inositol (1-16:0, 2-16:1) [Golgi membrane] -> inositol phosphomannosylinositol phosphoceramide D (C26) [Golgi] + diglyceride (1-16:0, 2-16:1) [Golgi membrane]
   Genes: IPT1 [YDR072C]
   Evidence: PMID 18296751, 9368028

84. inositolphosphotransferase (PI (1-16:1, 2-16:1) MIPC-D (C26)) (r_3421), EC 2.-.-.-
   mannosylinositol phosphorylceramide D (C26) [Golgi] + 1-phosphatidyl-1D-myo-inositol (1-16:1, 2-16:1) [Golgi membrane] -> inositol phosphomannosylinositol phosphoceramide D (C26) [Golgi] + diglyceride (1-16:1, 2-16:1) [Golgi membrane]
   Genes: IPT1 [YDR072C]
   Evidence: PMID 18296751, 9368028

85. inositolphosphotransferase (PI (1-18:0, 2-16:1) MIPC-D (C26)) (r_3422), EC 2.-.-.-
   mannosylinositol phosphorylceramide D (C26) [Golgi] + 1-phosphatidyl-1D-myo-inositol (1-18:0, 2-16:1) [Golgi membrane] -> inositol phosphomannosylinositol phosphoceramide D (C26) [Golgi] + diglyceride (1-18:0, 2-16:1) [Golgi membrane]
   Genes: IPT1 [YDR072C]
   Evidence: PMID 18296751, 9368028

86. inositolphosphotransferase (PI (1-18:1, 2-16:1) MIPC-D (C26)) (r_3423), EC 2.-.-.-
   mannosylinositol phosphorylceramide D (C26) [Golgi] + 1-phosphatidyl-1D-myo-inositol (1-18:1, 2-16:1) [Golgi membrane] -> inositol phosphomannosylinositol phosphoceramide D (C26) [Golgi] + diglyceride (1-18:1, 2-16:1) [Golgi membrane]
   Genes: IPT1 [YDR072C]
   Evidence: PMID 18296751, 9368028

87. inositolphosphotransferase (PI (1-16:0, 2-18:1) MIPC-D (C26)) (r_3424), EC 2.-.-.-
   mannosylinositol phosphorylceramide D (C26) [Golgi] + 1-phosphatidyl-1D-myo-inositol (1-16:0, 2-18:1) [Golgi membrane] -> inositol phosphomannosylinositol phosphoceramide D (C26) [Golgi] + diglyceride (1-16:0, 2-18:1) [Golgi membrane]
   Genes: IPT1 [YDR072C]
   Evidence: PMID 18296751, 9368028

88. inositolphosphotransferase (PI (1-16:1, 2-18:1) MIPC-D (C26)) (r_3425), EC 2.-.-.-
   mannosylinositol phosphorylceramide D (C26) [Golgi] + 1-phosphatidyl-1D-myo-inositol (1-16:1, 2-18:1) [Golgi membrane] -> inositol phosphomannosylinositol phosphoceramide D (C26) [Golgi] + diglyceride (1-16:1, 2-18:1) [Golgi membrane]
   Genes: IPT1 [YDR072C]
   Evidence: PMID 18296751, 9368028

89. inositolphosphotransferase (PI (1-18:0, 2-18:1) MIPC-D (C26)) (r_3426), EC 2.-.-.-
   mannosylinositol phosphorylceramide D (C26) [Golgi] + 1-phosphatidyl-1D-myo-inositol (1-18:0, 2-18:1) [Golgi membrane] -> inositol phosphomannosylinositol phosphoceramide D (C26) [Golgi] + diglyceride (1-18:0, 2-18:1) [Golgi membrane]
   Genes: IPT1 [YDR072C]
   Evidence: PMID 18296751, 9368028

90. inositolphosphotransferase (PI (1-18:1, 2-18:1) MIPC-D (C26)) (r_3427), EC 2.-.-.-
   mannosylinositol phosphorylceramide D (C26) [Golgi] + 1-phosphatidyl-1D-myo-inositol (1-18:1, 2-18:1) [Golgi membrane] -> inositol phosphomannosylinositol phosphoceramide D (C26) [Golgi] + diglyceride (1-18:1, 2-18:1) [Golgi membrane]
   Genes: IPT1 [YDR072C]
   Evidence: PMID 18296751, 9368028